Cardiolipin Biosynthesis CL(i-14:0/a-15:0/i-22:0/a-21:0) (SMP0061447, PW062399)

Organism: Homo sapiens
Category: Metabolite Pathway / Disease

Description
Cardiolipin (CL) is an important component of the inner mitochondrial membrane where it constitutes about 20% of the total lipid composition. It is essential for the optimal function of numerous enzymes that are involved in mitochondrial energy metabolism. (Wikipedia) Cardiolipin biosynthesis occurs mainly in the mitochondria, but there also exists an alternative synthesis route for CDP-diacylglycerol that takes place in the endoplasmic reticulum. This second route may supplement this pathway. All membrane-localized enzymes are coloured dark green in the image. First, dihydroxyacetone phosphate (or glycerone phosphate) from glycolysis is used by the cytosolic enzyme glycerol-3-phosphate dehydrogenase [NAD(+)] to synthesize sn-glycerol 3-phosphate. Second, the mitochondrial outer membrane enzyme glycerol-3-phosphate acyltransferase esterifies an acyl-group to the sn-1 position of sn-glycerol 3-phosphate to form 1-acyl-sn-glycerol 3-phosphate (lysophosphatidic acid or LPA). Third, the enzyme 1-acyl-sn-glycerol-3-phosphate acyltransferase converts LPA into phosphatidic acid (PA or 1,2-diacyl-sn-glycerol 3-phosphate) by esterifying an acyl-group to the sn-2 position of the glycerol backbone. PA is then transferred to the inner mitochondrial membrane to continue cardiolipin synthesis. Fourth, magnesium-dependent phosphatidate cytidylyltransferase catalyzes the conversion of PA into CDP-diacylglycerol. Fifth, CDP-diacylglycerol--glycerol-3-phosphate 3-phosphatidyltransferase synthesizes phosphatidylglycerophosphate (PGP). Sixth, phosphatidylglycerophosphatase and protein-tyrosine phosphatase dephosphorylates PGP to form phosphatidylglycerol (PG). Last, cardiolipin synthase catalyzes the synthesis of cardiolipin by transferring a phosphatidyl group from a second CDP-diacylglycerol to PG. It requires a divalent metal cation cofactor. Newly synthesized cardiolipins undergo remodeling, a process carried out by the enzyme tafazzin. A mutated tafazzin gene disrupts this post-synthetic remodeling and causes Barth syndrome (BTHS), an X-linked human disease (PMID: 16973164). BTHS patients seem to lack acyl specificity and consequently, many potential cardiolipin species can exist (PMID: 16226238).

Steps
1. NADH + Dihydroxyacetone phosphate + Hydrogen Ion => NAD + Glycerol 3-phosphate; catalyst: Glycerol-3-phosphate dehydrogenase [NAD(+)], cytoplasmic (GPD1)
2. Isotetradecanoyl-CoA + Glycerol 3-phosphate => Coenzyme A + LPA(i-14:0/0:0); catalyst: Glycerol-3-phosphate acyltransferase 1, mitochondrial (GPAM)
3. LPA(i-14:0/0:0) + Anteisopentadecanoyl-CoA => Coenzyme A + PA(i-14:0/a-15:0); catalyst: 1-acyl-sn-glycerol-3-phosphate acyltransferase epsilon (AGPAT5)
4. Cytidine triphosphate + PA(i-14:0/a-15:0) => CDP-DG(i-14:0/a-15:0) + Pyrophosphate; catalyst: Phosphatidate cytidylyltransferase 2 (CDS2); EC 2.7.7.41
5. CDP-DG(i-14:0/a-15:0) + Glycerol 3-phosphate => Cytidine monophosphate + PGP(i-14:0/a-15:0); catalyst: CDP-diacylglycerol--glycerol-3-phosphate 3-phosphatidyltransferase, mitochondrial (PGS1); EC 2.7.8.5
6. Water + PGP(i-14:0/a-15:0) => PG(i-14:0/a-15:0) + Phosphate; catalyst: Phosphatidylglycerophosphatase and protein-tyrosine phosphatase 1 (PTPMT1)
7. PG(i-14:0/a-15:0) + CDP-DG(i-22:0/a-21:0) => Cytidine monophosphate + CL(i-14:0/a-15:0/i-22:0/a-21:0); catalyst: Cardiolipin synthase (CRLS1)

Linked pathways
Glycolysis via Dihydroxyacetone phosphate

Proteins
Phosphatidate cytidylyltransferase 2 (CDS2, O95674); Cardiolipin synthase (CRLS1, Q9UJA2); CDP-diacylglycerol--glycerol-3-phosphate 3-phosphatidyltransferase, mitochondrial (PGS1, Q32NB8); Glycerol-3-phosphate acyltransferase 1, mitochondrial (GPAM, Q9HCL2); Glycerol-3-phosphate dehydrogenase [NAD(+)], cytoplasmic (GPD1, P21695); Phosphatidylglycerophosphatase and protein-tyrosine phosphatase 1 (PTPMT1, Q8WUK0); 1-acyl-sn-glycerol-3-phosphate acyltransferase epsilon (AGPAT5, Q9NUQ2)

Metabolites
Anteisopentadecanoyl-CoA; CDP-DG(i-14:0/a-15:0); CDP-DG(i-22:0/a-21:0); CL(i-14:0/a-15:0/i-22:0/a-21:0); Coenzyme A; Cytidine monophosphate; Cytidine triphosphate; Dihydroxyacetone phosphate; Glycerol 3-phosphate; Hydrogen Ion; Isotetradecanoyl-CoA; LPA(i-14:0/0:0); NAD; NADH; PA(i-14:0/a-15:0); PG(i-14:0/a-15:0); PGP(i-14:0/a-15:0); Phosphate; Pyrophosphate; Water

References
PMID 16678169, PMID 21173190, PMID 22409430, PMID 18238778, PMID 16460752, PMID 24549054, PMID 7772607, PMID 14702039, PMID 17974005